One subsystem of Lactobacillus johnsonii 16 (Tjmoutinho/Lactobacillus), a genome-scale metabolic model of Lactobacillus johnsonii 16: 3 reactions.
The model file names no subsystems; reactions are grouped by the subsystem or pathway that their identifiers have in BiGG, VMH, KEGG or MetaCyc, so a group may be only a fragment of its pathway.

1. rxn03012, EC 3.5.99.-
   L-2-Amino-6-oxopimelate → H2O + H+ + tetrahydrodipicolinate  (cytosol)

2. UDP-N-acetylmuramoyl-L-alanyl-D-glutamate:(L)-meso-2,6-diaminoheptanedioate gamma-ligase (ADP-forming), EC 6.3.2.13
   ATP + meso-2,6-Diaminopimelate + UDP-N-acetylmuramoyl-L-alanyl-D-glutamate → ADP + Phosphate + H+ + UDP-N-acetylmuramoyl-L-alanyl-D-gamma-glutamyl-meso-2-6-diaminopimelate  (cytosol)

3. UDP-N-acetylmuramoyl-L-alanyl-D-glutamyl-meso-2,6-diaminoheptanedioate:D-alanyl-D-alanine ligase(ADP-forming), EC 6.3.2.10, 6.3.2.15
   ATP + Ala-Ala + UDP-N-acetylmuramoyl-L-alanyl-D-gamma-glutamyl-meso-2-6-diaminopimelate → ADP + Phosphate + H+ + UDP-N-acetylmuramoyl-L-alanyl-D-glutamyl-6-carboxy-L-lysyl-D-alanyl- D-alanine  (cytosol)

Subsystem: Lysine biosynthesis